One subsystem of AGORA2 Escherichia coli KTE194, a genome-scale metabolic model of Escherichia coli KTE194, version 2.01: 3 reactions and 2 genes.

1. 3-Hydroxy-OPC4-CoA :NAD+ Oxidoreductase
   3-Hydroxy-OPC4-CoA + NAD+ <=> 3-Oxo-OPC4-CoA + H+ + NADH  (cytosol)
   Genes: A13Y_RS01765 or A13Y_RS09845

2. 3-Hydroxy-OPC6-CoA:NAD+ Oxidoreductase
   3-Hydroxy-OPC6-CoA + NAD+ <=> 3-Oxo-OPC6-CoA + H+ + NADH  (cytosol)
   Genes: A13Y_RS01765 or A13Y_RS09845

3. 3-Hydroxy-OPC8-CoA:NAD+ Oxidoreductase
   3-Hydroxy-OPC8-CoA + NAD+ <=> 3-Oxo-OPC8-CoA + H+ + NADH  (cytosol)
   Genes: A13Y_RS09845 or A13Y_RS01765

Subsystem: Fatty acid biosynthesis